NT5072 (franciscozorrilla/melanie_screen_GEMs): Glycerophospholipid metabolism
Organism: an organism or community that the file does not name
117 reactions and 9 genes.
The model file names no subsystems; reactions are grouped by the subsystem or pathway that their identifiers have in BiGG, VMH, KEGG or MetaCyc, so a group may be only a fragment of its pathway.

1. 2-acyl-glycerophospho-ethanolamine acyltransferase (n-C16:0) (2AGPEAT160), EC 2.3.1.40
   2-Acyl-sn-glycero-3-phosphoethanolamine (n-C16:0) + ATP + Hexadecanoate (n-C16:0) -> AMP + Phosphatidylethanolamine (dihexadecanoyl, n-C16:0) + Diphosphate  (cytosol)

2. 2-acyl-glycerophospho-ethanolamine acyltransferase (n-C18:0) (2AGPEAT180), EC 2.3.1.40
   2-Acyl-sn-glycero-3-phosphoethanolamine (n-C18:0) + ATP + Octadecanoate (n-C18:0) -> AMP + Phosphatidylethanolamine (dioctadecanoyl, n-C18:0) + Diphosphate  (cytosol)

3. 2-acyl-glycerophospho-glycerol acyltransferase (n-C16:0) (2AGPGAT160)
   2-Acyl-sn-glycero-3-phosphoglycerol (n-C16:0) + ATP + Hexadecanoate (n-C16:0) -> AMP + Phosphatidylglycerol (dihexadecanoyl, n-C16:0) + Diphosphate  (cytosol)

4. Acyl-(acyl carrier protein):phosphate acyltransferase (C12:0) (ACPPAT120)
   Dodecanoyl-ACP (n-C12:0ACP) + H+ + Phosphate -> Acyl carrier protein + Dodecanoly-phosphate (n-C12:0)  (cytosol)
   Genes: NZ_JVGP01000035_1_10

5. Acyl-phosphate:glycerol-3-phosphate acyltransferase (C12:0) (APG3PAT120)
   Dodecanoly-phosphate (n-C12:0) + Glycerol 3-phosphate -> 1-dodecanoyl-sn-glycerol 3-phosphate + H+ + Phosphate  (cytosol)
   Genes: NZ_JVGP01000037_1_178

6. 1-tetradecanoyl-sn-glycerol 3-phosphate O-acyltransferase (n-C12:0) (AGPAT120), EC 2.3.1.51
   1-dodecanoyl-sn-glycerol 3-phosphate + Dodecanoyl-ACP (n-C12:0ACP) -> Acyl carrier protein + 1,2-didodecanoyl-sn-glycerol 3-phosphate  (cytosol)

7. CDP-diacylglycerol synthetase (n-C12:0) (DASYN120), EC 2.7.7.41
   CTP + H+ + 1,2-didodecanoyl-sn-glycerol 3-phosphate -> CDP-1,2-didodecanoylglycerol + Diphosphate  (cytosol)
   Genes: NZ_JVGP01000037_1_223

8. Phosphatidylglycerol synthase (n-C12:0) (PGSA120), EC 2.7.8.5
   CDP-1,2-didodecanoylglycerol + Glycerol 3-phosphate -> CMP + H+ + Phosphatidylglycerophosphate (didodecanoyl, n-C12:0)  (cytosol)
   Genes: NZ_JVGP01000019_1_87

9. Phosphatidylglycerol phosphate phosphatase (n-C14:0) (PGPP120), EC 3.1.3.27
   H2O + Phosphatidylglycerophosphate (didodecanoyl, n-C12:0) -> Phosphatidylglycerol (didodecanoyl, n-C12:0) + Phosphate  (cytosol)

10. Phosphatidylserine syntase (n-C12:0) (PSSA120), EC 2.7.8.8
   CDP-1,2-didodecanoylglycerol + L-Serine -> CMP + H+ + Phosphatidylserine (didodecanoyl, n-C12:0)  (cytosol)

11. Phosphatidylserine decarboxylase (n-C12:0) (PSD120), EC 4.1.1.65
   H+ + Phosphatidylserine (didodecanoyl, n-C12:0) -> CO2 + Phosphatidylethanolamine (didodecanoyl, n-C12:0)  (cytosol)

12. Acyl-(acyl carrier protein):phosphate acyltransferase (C14:0) (ACPPAT140)
   H+ + Myristoyl-ACP (n-C14:0ACP) + Phosphate -> Acyl carrier protein + Tetradecanoyl-phosphate (n-C14:0)  (cytosol)
   Genes: NZ_JVGP01000035_1_10

13. Acyl-phosphate:glycerol-3-phosphate acyltransferase (C14:0) (APG3PAT140)
   Glycerol 3-phosphate + Tetradecanoyl-phosphate (n-C14:0) -> 1-tetradecanoyl-sn-glycerol 3-phosphate + H+ + Phosphate  (cytosol)
   Genes: NZ_JVGP01000037_1_178

14. 1-tetradecanoyl-sn-glycerol 3-phosphate O-acyltransferase (n-C14:0) (AGPAT140), EC 2.3.1.51
   1-tetradecanoyl-sn-glycerol 3-phosphate + Myristoyl-ACP (n-C14:0ACP) -> Acyl carrier protein + 1,2-ditetradecanoyl-sn-glycerol 3-phosphate  (cytosol)

15. CDP-diacylglycerol synthetase (n-C14:0) (DASYN140), EC 2.7.7.41
   CTP + H+ + 1,2-ditetradecanoyl-sn-glycerol 3-phosphate -> CDP-1,2-ditetradecanoylglycerol + Diphosphate  (cytosol)
   Genes: NZ_JVGP01000037_1_223

16. Phosphatidylglycerol synthase (n-C14:0) (PGSA140)
   CDP-1,2-ditetradecanoylglycerol + Glycerol 3-phosphate -> CMP + H+ + Phosphatidylglycerophosphate (ditetradecanoyl, n-C14:0)  (cytosol)
   Genes: NZ_JVGP01000019_1_87

17. Phosphatidylglycerol phosphate phosphatase (n-C14:0) (PGPP140)
   H2O + Phosphatidylglycerophosphate (ditetradecanoyl, n-C14:0) -> Phosphatidylglycerol (ditetradecanoyl, n-C14:0) + Phosphate  (cytosol)

18. Acyl-(acyl carrier protein):phosphate acyltransferase (C14:1) (ACPPAT141)
   H+ + Phosphate + Cis-tetradec-7-enoyl-[acyl-carrier protein] (n-C14:1) -> Acyl carrier protein + Tetradecanoyl-phosphate (n-C14:1)  (cytosol)
   Genes: NZ_JVGP01000035_1_10

19. Acylphosphatase (C14:1) (APH141)
   H2O + Tetradecanoyl-phosphate (n-C14:1) -> 2 H+ + Phosphate + Tetradecenoate (n-C14:1)  (cytosol)

20. 2-acyl-glycerophospho-ethanolamine acyltransferase (n-C14:1) (2AGPEAT141)
   2-Acyl-sn-glycero-3-phosphoethanolamine (n-C14:1) + ATP + Tetradecenoate (n-C14:1) -> AMP + Phosphatidylethanolamine (ditetradec-7-enoyl, n-C14:1) + Diphosphate  (cytosol)

21. Acyl-(acyl carrier protein):phosphate acyltransferase (C16:0) (ACPPAT160)
   H+ + Palmitoyl-ACP (n-C16:0ACP) + Phosphate -> Acyl carrier protein + Hexadecanoyl-phosphate (n-C16:0)  (cytosol)
   Genes: NZ_JVGP01000035_1_10

22. Acyl-phosphate:glycerol-3-phosphate acyltransferase (C16:0) (APG3PAT160)
   Glycerol 3-phosphate + Hexadecanoyl-phosphate (n-C16:0) -> 1-hexadecanoyl-sn-glycerol 3-phosphate + H+ + Phosphate  (cytosol)
   Genes: NZ_JVGP01000037_1_178

23. 1-hexadecanoyl-sn-glycerol 3-phosphate O-acyltransferase (n-C16:0) (AGPAT160), EC 2.3.1.51
   1-hexadecanoyl-sn-glycerol 3-phosphate + Palmitoyl-ACP (n-C16:0ACP) -> Acyl carrier protein + 1,2-dihexadecanoyl-sn-glycerol 3-phosphate  (cytosol)

24. CDP-diacylglycerol synthetase (n-C16:0) (DASYN160), EC 2.7.7.41
   CTP + H+ + 1,2-dihexadecanoyl-sn-glycerol 3-phosphate -> CDP-1,2-dihexadecanoylglycerol + Diphosphate  (cytosol)
   Genes: NZ_JVGP01000037_1_223

25. CDPPT160
   CDP-1,2-dihexadecanoylglycerol + Myo-Inositol -> CMP + H+ + Phosphatidyl 1D myo inositol  (cytosol)

26. Phosphatidylglycerol synthase (n-C16:0) (PGSA160), EC 2.7.8.5
   CDP-1,2-dihexadecanoylglycerol + Glycerol 3-phosphate -> CMP + H+ + Phosphatidylglycerophosphate (dihexadecanoyl, n-C16:0)  (cytosol)
   Genes: NZ_JVGP01000019_1_87

27. Acyl-(acyl carrier protein):phosphate acyltransferase (C16:1) (ACPPAT161)
   H+ + Cis-hexadec-9-enoyl-[acyl-carrier protein] (n-C16:1) + Phosphate -> Acyl carrier protein + Hexadecanoyl-phosphate (n-C16:1)  (cytosol)
   Genes: NZ_JVGP01000035_1_10

28. Acyl-phosphate:glycerol-3-phosphate acyltransferase (C16:1) (APG3PAT161)
   Glycerol 3-phosphate + Hexadecanoyl-phosphate (n-C16:1) -> 1-hexadec-9-enoyl-sn-glycerol 3-phosphate + H+ + Phosphate  (cytosol)
   Genes: NZ_JVGP01000037_1_178

29. 1-hexadec-7-enoyl-sn-glycerol 3-phosphate O-acyltransferase (n-C16:1) (AGPAT161), EC 2.3.1.51
   1-hexadec-9-enoyl-sn-glycerol 3-phosphate + Cis-hexadec-9-enoyl-[acyl-carrier protein] (n-C16:1) -> Acyl carrier protein + 1,2-dihexadec-9-enoyl-sn-glycerol 3-phosphate  (cytosol)

30. CDP-diacylglycerol synthetase (n-C16:1) (DASYN161), EC 2.7.7.41
   CTP + H+ + 1,2-dihexadec-9-enoyl-sn-glycerol 3-phosphate -> CDP-1,2-dihexadec-9-enoylglycerol + Diphosphate  (cytosol)
   Genes: NZ_JVGP01000037_1_223

31. Phosphatidylglycerol synthase (n-C16:1) (PGSA161), EC 2.7.8.5
   CDP-1,2-dihexadec-9-enoylglycerol + Glycerol 3-phosphate -> CMP + H+ + Phosphatidylglycerophosphate (dihexadec-9-enoyl, n-C16:1)  (cytosol)
   Genes: NZ_JVGP01000019_1_87

32. Phosphatidylglycerol phosphate phosphatase (n-C16:1) (PGPP161), EC 3.1.3.27
   H2O + Phosphatidylglycerophosphate (dihexadec-9-enoyl, n-C16:1) -> Phosphatidylglycerol (dihexadec-9-enoyl, n-C16:1) + Phosphate  (cytosol)

33. Acyl-(acyl carrier protein):phosphate acyltransferase (C18:0) (ACPPAT180)
   H+ + Octadecanoyl-ACP (n-C18:0ACP) + Phosphate -> Acyl carrier protein + Octadecanoyl-phosphate (n-C18:0)  (cytosol)
   Genes: NZ_JVGP01000035_1_10

34. Acyl-phosphate:glycerol-3-phosphate acyltransferase (C18:0) (APG3PAT180)
   Glycerol 3-phosphate + Octadecanoyl-phosphate (n-C18:0) -> 1-octadecanoyl-sn-glycerol 3-phosphate + H+ + Phosphate  (cytosol)
   Genes: NZ_JVGP01000037_1_178

35. 1-octadecanoyl-sn-glycerol 3-phosphate O-acyltransferase (n-C18:0) (AGPAT180), EC 2.3.1.51
   1-octadecanoyl-sn-glycerol 3-phosphate + Octadecanoyl-ACP (n-C18:0ACP) -> Acyl carrier protein + 1,2-dioctadecanoyl-sn-glycerol 3-phosphate  (cytosol)

36. CDP-diacylglycerol synthetase (n-C18:0) (DASYN180), EC 2.7.7.41
   CTP + H+ + 1,2-dioctadecanoyl-sn-glycerol 3-phosphate -> CDP-1,2-dioctadecanoylglycerol + Diphosphate  (cytosol)
   Genes: NZ_JVGP01000037_1_223

37. Phosphatidylglycerol synthase (n-C18:0) (PGSA180), EC 2.7.8.5
   CDP-1,2-dioctadecanoylglycerol + Glycerol 3-phosphate -> CMP + H+ + Phosphatidylglycerophosphate (dioctadecanoyl, n-C18:0)  (cytosol)
   Genes: NZ_JVGP01000019_1_87

38. Phosphatidylglycerol phosphate phosphatase (n-C18:0) (PGPP180), EC 3.1.3.27
   H2O + Phosphatidylglycerophosphate (dioctadecanoyl, n-C18:0) -> Phosphatidylglycerol (dioctadecanoyl, n-C18:0) + Phosphate  (cytosol)

39. Acyl-(acyl carrier protein):phosphate acyltransferase (C18:1) (ACPPAT181)
   H+ + Cis-octadec-11-enoyl-[acyl-carrier protein] (n-C18:1) + Phosphate -> Acyl carrier protein + Octadecanoyl-phosphate (n-C18:1)  (cytosol)
   Genes: NZ_JVGP01000035_1_10

40. Acyl-phosphate:glycerol-3-phosphate acyltransferase (C18:1) (APG3PAT181)
   Glycerol 3-phosphate + Octadecanoyl-phosphate (n-C18:1) -> 1-octadec-11-enoyl-sn-glycerol 3-phosphate + H+ + Phosphate  (cytosol)
   Genes: NZ_JVGP01000037_1_178

41. 1-octadec-7-enoyl-sn-glycerol 3-phosphate O-acyltransferase (n-C18:1) (AGPAT181), EC 2.3.1.51
   1-octadec-11-enoyl-sn-glycerol 3-phosphate + Cis-octadec-11-enoyl-[acyl-carrier protein] (n-C18:1) -> Acyl carrier protein + 1,2-dioctadec-11-enoyl-sn-glycerol 3-phosphate  (cytosol)

42. CDP-diacylglycerol synthetase (n-C18:1) (DASYN181), EC 2.7.7.41
   CTP + H+ + 1,2-dioctadec-11-enoyl-sn-glycerol 3-phosphate -> CDP-1,2-dioctadec-11-enoylglycerol + Diphosphate  (cytosol)
   Genes: NZ_JVGP01000037_1_223

43. Phosphatidylglycerol synthase (n-C18:1) (PGSA181), EC 2.7.8.5
   CDP-1,2-dioctadec-11-enoylglycerol + Glycerol 3-phosphate -> CMP + H+ + Phosphatidylglycerophosphate (dioctadec-11-enoyl, n-C18:1)  (cytosol)
   Genes: NZ_JVGP01000019_1_87

44. Phosphatidylglycerol phosphate phosphatase (n-C18:1) (PGPP181), EC 3.1.3.27
   H2O + Phosphatidylglycerophosphate (dioctadec-11-enoyl, n-C18:1) -> Phosphatidylglycerol (dioctadec-11-enoyl, n-C18:1) + Phosphate  (cytosol)

45. Aldose reductase (acetol) (ALR4x)
   Acetol + H+ + NADH -> (R)-Propane-1,2-diol + NAD+  (cytosol)
   Genes: NZ_JVGP01000028_1_7

46. Diacylglycerol kinase (n-C12:0) (DAGK120)
   1,2-Diacyl-sn-glycerol (didodecanoyl, n-C12:0) + ATP -> ADP + H+ + 1,2-didodecanoyl-sn-glycerol 3-phosphate  (cytosol)
   Genes: NZ_JVGP01000026_1_2 or NZ_JVGP01000033_1_177

47. Diacylglycerol kinase (n-C14:0) (DAGK140)
   1,2-Diacyl-sn-glycerol (ditetradecanoyl, n-C14:0) + ATP -> ADP + H+ + 1,2-ditetradecanoyl-sn-glycerol 3-phosphate  (cytosol)
   Genes: NZ_JVGP01000026_1_2 or NZ_JVGP01000033_1_177

48. Diacylglycerol kinase (n-C14:1) (DAGK141)
   1,2-Diacyl-sn-glycerol (ditetradec-7-enoyl, n-C14:1) + ATP -> ADP + H+ + 1,2-ditetradec-7-enoyl-sn-glycerol 3-phosphate  (cytosol)
   Genes: NZ_JVGP01000026_1_2 or NZ_JVGP01000033_1_177

49. CDP-diacylglycerol synthetase (n-C14:1) (DASYN141), EC 2.7.7.41
   CTP + H+ + 1,2-ditetradec-7-enoyl-sn-glycerol 3-phosphate -> CDP-1,2-ditetradec-7-enoylglycerol + Diphosphate  (cytosol)

50. Phosphatidylglycerol synthase (n-C14:1) (PGSA141)
   CDP-1,2-ditetradec-7-enoylglycerol + Glycerol 3-phosphate -> CMP + H+ + Phosphatidylglycerophosphate (ditetradec-7-enoyl, n-C14:1)  (cytosol)
   Genes: NZ_JVGP01000019_1_87

51. Phosphatidylglycerol phosphate phosphatase (n-C14:1) (PGPP141)
   H2O + Phosphatidylglycerophosphate (ditetradec-7-enoyl, n-C14:1) -> Phosphatidylglycerol (ditetradec-7-enoyl, n-C14:1) + Phosphate  (cytosol)

52. Diacylglycerol kinase (n-C16:0) (DAGK160), EC 2.7.1.107
   1,2-Diacyl-sn-glycerol (dihexadecanoyl, n-C16:0) + ATP -> ADP + H+ + 1,2-dihexadecanoyl-sn-glycerol 3-phosphate  (cytosol)
   Genes: NZ_JVGP01000026_1_2 or NZ_JVGP01000033_1_177

53. Diacylglycerol kinase (n-C16:1) (DAGK161)
   1,2-Diacyl-sn-glycerol (dihexadec-9-enoyl, n-C16:1) + ATP -> ADP + H+ + 1,2-dihexadec-9-enoyl-sn-glycerol 3-phosphate  (cytosol)
   Genes: NZ_JVGP01000026_1_2 or NZ_JVGP01000033_1_177

54. Diacylglycerol kinase (n-C18:0) (DAGK180)
   1,2-Diacyl-sn-glycerol (dioctadecanoyl, n-C18:0) + ATP -> ADP + H+ + 1,2-dioctadecanoyl-sn-glycerol 3-phosphate  (cytosol)
   Genes: NZ_JVGP01000026_1_2 or NZ_JVGP01000033_1_177

55. Diacylglycerol kinase (n-C18:1) (DAGK181)
   1,2-Diacyl-sn-glycerol (dioctadec-11-enoyl, n-C18:1) + ATP -> ADP + H+ + 1,2-dioctadec-11-enoyl-sn-glycerol 3-phosphate  (cytosol)
   Genes: NZ_JVGP01000026_1_2 or NZ_JVGP01000033_1_177

56. Glycerophosphodiester phosphodiesterase (Glycerophosphocholine) (GPDDA1), EC 3.1.4.46
   Sn-Glycero-3-phosphocholine + H2O -> Choline + Glycerol 3-phosphate + H+  (cytosol)
   Genes: NZ_JVGP01000013_1_221

57. Glycerol-3-phosphate acyltransferase (C12:0) (G3PAT120), EC 2.3.1.15
   Dodecanoyl-ACP (n-C12:0ACP) + Glycerol 3-phosphate -> 1-dodecanoyl-sn-glycerol 3-phosphate + Acyl carrier protein  (cytosol)
   Genes: NZ_JVGP01000035_1_10

58. Glycerol-3-phosphate acyltransferase (C14:0) (G3PAT140), EC 2.3.1.15
   Glycerol 3-phosphate + Myristoyl-ACP (n-C14:0ACP) -> 1-tetradecanoyl-sn-glycerol 3-phosphate + Acyl carrier protein  (cytosol)
   Genes: NZ_JVGP01000035_1_10

59. Glycerol-3-phosphate acyltransferase (C16:0) (G3PAT160), EC 2.3.1.15
   Glycerol 3-phosphate + Palmitoyl-ACP (n-C16:0ACP) -> 1-hexadecanoyl-sn-glycerol 3-phosphate + Acyl carrier protein  (cytosol)
   Genes: NZ_JVGP01000035_1_10 or NZ_JVGP01000037_1_178

60. Glycerol-3-phosphate acyltransferase (C16:1) (G3PAT161), EC 2.3.1.15
   Glycerol 3-phosphate + Cis-hexadec-9-enoyl-[acyl-carrier protein] (n-C16:1) -> 1-hexadec-9-enoyl-sn-glycerol 3-phosphate + Acyl carrier protein  (cytosol)
   Genes: NZ_JVGP01000035_1_10 or NZ_JVGP01000037_1_178

61. Glycerol-3-phosphate acyltransferase (C18:0) (G3PAT180), EC 2.3.1.15
   Glycerol 3-phosphate + Octadecanoyl-ACP (n-C18:0ACP) -> 1-octadecanoyl-sn-glycerol 3-phosphate + Acyl carrier protein  (cytosol)
   Genes: NZ_JVGP01000035_1_10 or NZ_JVGP01000037_1_178

62. Glycerol-3-phosphate acyltransferase (C18:1) (G3PAT181), EC 2.3.1.15
   Glycerol 3-phosphate + Cis-octadec-11-enoyl-[acyl-carrier protein] (n-C18:1) -> 1-octadec-11-enoyl-sn-glycerol 3-phosphate + Acyl carrier protein  (cytosol)
   Genes: NZ_JVGP01000035_1_10 or NZ_JVGP01000037_1_178

63. Glycerol-3-phosphate dehydrogenase (NAD) (G3PD1), EC 1.1.1.94
   Glycerol 3-phosphate + NAD+ <-> Dihydroxyacetone phosphate + H+ + NADH  (cytosol)
   Genes: NZ_JVGP01000003_1_4

64. Glycerophosphodiester phosphodiesterase (Glycerophosphoethanolamine) (GPDDA2), EC 3.1.4.46
   Sn-Glycero-3-phosphoethanolamine + H2O -> Ethanolamine + Glycerol 3-phosphate + H+  (cytosol)
   Genes: NZ_JVGP01000013_1_221

65. Glycerophosphodiester phosphodiesterase (Glycerophosphoserine) (GPDDA3), EC 3.1.4.46
   Glycerophosphoserine + H2O -> Glycerol 3-phosphate + H+ + L-Serine  (cytosol)
   Genes: NZ_JVGP01000013_1_221

66. Glycerophosphodiester phosphodiesterase (Glycerophosphoserine) (GPDDA3pp), EC 3.1.4.46
   Glycerophosphoserine + H2O -> Glycerol 3-phosphate + H+ + L-Serine  (periplasm)

67. Glycerophosphodiester phosphodiesterase (Glycerophosphoinositol) (GPDDA5), EC 3.1.4.44
   Sn-Glycero-3-phospho-1-inositol + H2O -> Glycerol 3-phosphate + H+ + Myo-Inositol  (cytosol)
   Genes: NZ_JVGP01000013_1_221

68. Lysophospholipase L2 (2-acylglycerophosphoglycerol, n-C14:0) (LPLIPAL2G140)
   2-Acyl-sn-glycero-3-phosphoglycerol (n-C14:0) + H2O -> Glycerophosphoglycerol + H+ + Tetradecanoate (n-C14:0)  (cytosol)

69. Glycerophosphodiester phosphodiesterase (Glycerophosphoglycerol) (GPDDA4), EC 3.1.4.46
   Glycerophosphoglycerol + H2O -> Glycerol + Glycerol 3-phosphate + H+  (cytosol)
   Genes: NZ_JVGP01000013_1_221

70. 2-acyl-glycerophospho-ethanolamine acyltransferase (n-C14:0) (2AGPEAT140)
   2-Acyl-sn-glycero-3-phosphoethanolamine (n-C14:0) + ATP + Tetradecanoate (n-C14:0) -> AMP + Phosphatidylethanolamine (ditetradecanoyl, n-C14:0) + Diphosphate  (cytosol)

71. Lysophospholipase L2 (2-acylglycerophosphoglycerol, n-C16:1) (LPLIPAL2G161)
   2-Acyl-sn-glycero-3-phosphoglycerol (n-C16:1) + H2O -> Glycerophosphoglycerol + H+ + Hexadecenoate (n-C16:1)  (cytosol)

72. Lysophospholipase L2 (2-acylglycerophosphoglycerol, n-C18:1) (LPLIPAL2G181)
   2-Acyl-sn-glycero-3-phosphoglycerol (n-C18:1) + H2O -> Glycerophosphoglycerol + H+ + Octadecenoate (n-C18:1)  (cytosol)

73. 2-acyl-glycerophospho-ethanolamine acyltransferase (n-C18:1) (2AGPEAT181)
   2-Acyl-sn-glycero-3-phosphoethanolamine (n-C18:1) + ATP + Octadecenoate (n-C18:1) -> AMP + Phosphatidylethanolamine (dioctadec-11-enoyl, n-C18:1) + Diphosphate  (cytosol)

74. Phosphatidylglycerol phosphate phosphatase (periplasm, n-C14:0) (PGPP120pp), EC 3.1.3.27
   H2O + Phosphatidylglycerophosphate (didodecanoyl, n-C12:0) -> Phosphatidylglycerol (didodecanoyl, n-C12:0) + Phosphate  (periplasm)

75. Cardiolipin synthase (periplasmic, n-C12:0) (CLPNS120pp)
   2 Phosphatidylglycerol (didodecanoyl, n-C12:0) <-> Cardiolipin (tetradodecanoyl, n-C12:0) + Glycerol  (periplasm)

76. Cardiolipin hydrolase (periplasm, n-C12:0) (CLPNH120pp)
   Cardiolipin (tetradodecanoyl, n-C12:0) + H2O -> H+ + 1,2-didodecanoyl-sn-glycerol 3-phosphate + Phosphatidylglycerol (didodecanoyl, n-C12:0)  (periplasm)

77. Phosphatidate phosphatase (periplasmic, n-C12:0) (PAPA120pp)
   H2O + 1,2-didodecanoyl-sn-glycerol 3-phosphate -> 1,2-Diacyl-sn-glycerol (didodecanoyl, n-C12:0) + Phosphate  (periplasm)

78. Phospholipase A2 (phosphatidylglycerol, n-C12:0) (periplasm) (PLIPA2G120pp)
   H2O + Phosphatidylglycerol (didodecanoyl, n-C12:0) -> 1-Acyl-sn-glycero-3-phosphoglycerol (n-C12:0) + Dodecanoate (n-C12:0) + H+  (periplasm)

79. Lysophospholipase L1 (2-acylglycerophosphoglycerol, n-C12:0) (periplasm) (LPLIPAL1G120pp)
   1-Acyl-sn-glycero-3-phosphoglycerol (n-C12:0) + H2O -> Dodecanoate (n-C12:0) + Glycerophosphoglycerol + H+  (periplasm)

80. Cardiolipin synthase (periplasmic, n-C14:0) (CLPNS140pp)
   2 Phosphatidylglycerol (ditetradecanoyl, n-C14:0) <-> Cardiolipin (tetratetradecanoyl, n-C14:0) + Glycerol  (periplasm)

81. Cardiolipin hydrolase (periplasm, n-C14:0) (CLPNH140pp)
   Cardiolipin (tetratetradecanoyl, n-C14:0) + H2O -> H+ + 1,2-ditetradecanoyl-sn-glycerol 3-phosphate + Phosphatidylglycerol (ditetradecanoyl, n-C14:0)  (periplasm)

82. Phosphatidate phosphatase (periplasmic, n-C14:0) (PAPA140pp)
   H2O + 1,2-ditetradecanoyl-sn-glycerol 3-phosphate -> 1,2-Diacyl-sn-glycerol (ditetradecanoyl, n-C14:0) + Phosphate  (periplasm)

83. Phospholipase A1 (phosphatidylglycerol, n-C14:0) (periplasm) (PLIPA1G140pp)
   H2O + Phosphatidylglycerol (ditetradecanoyl, n-C14:0) -> 2-Acyl-sn-glycero-3-phosphoglycerol (n-C14:0) + H+ + Tetradecanoate (n-C14:0)  (periplasm)

84. Cardiolipin synthase (periplasmic, n-C14:1) (CLPNS141pp)
   2 Phosphatidylglycerol (ditetradec-7-enoyl, n-C14:1) <-> Cardiolipin (tetratetradec-7-enoyl, n-C14:1) + Glycerol  (periplasm)

85. Cardiolipin hydrolase (periplasm, n-C14:1) (CLPNH141pp)
   Cardiolipin (tetratetradec-7-enoyl, n-C14:1) + H2O -> H+ + 1,2-ditetradec-7-enoyl-sn-glycerol 3-phosphate + Phosphatidylglycerol (ditetradec-7-enoyl, n-C14:1)  (periplasm)

86. Phosphatidate phosphatase (periplasmic, n-C14:1) (PAPA141pp)
   H2O + 1,2-ditetradec-7-enoyl-sn-glycerol 3-phosphate -> 1,2-Diacyl-sn-glycerol (ditetradec-7-enoyl, n-C14:1) + Phosphate  (periplasm)

87. Cardiolipin synthase (periplasmic, n-C16:1) (CLPNS161pp)
   2 Phosphatidylglycerol (dihexadec-9-enoyl, n-C16:1) <-> Cardiolipin (tetrahexadec-9-enoyl, n-C16:1) + Glycerol  (periplasm)

88. Cardiolipin hydrolase (periplasm, n-C16:1) (CLPNH161pp)
   Cardiolipin (tetrahexadec-9-enoyl, n-C16:1) + H2O -> H+ + 1,2-dihexadec-9-enoyl-sn-glycerol 3-phosphate + Phosphatidylglycerol (dihexadec-9-enoyl, n-C16:1)  (periplasm)

89. Phosphatidate phosphatase (periplasmic, n-C16:1) (PAPA161pp)
   H2O + 1,2-dihexadec-9-enoyl-sn-glycerol 3-phosphate -> 1,2-Diacyl-sn-glycerol (dihexadec-9-enoyl, n-C16:1) + Phosphate  (periplasm)

90. Phospholipase A1 (phosphatidylglycerol, n-C16:1) (periplasm) (PLIPA1G161pp)
   H2O + Phosphatidylglycerol (dihexadec-9-enoyl, n-C16:1) -> 2-Acyl-sn-glycero-3-phosphoglycerol (n-C16:1) + H+ + Hexadecenoate (n-C16:1)  (periplasm)

91. Cardiolipin synthase (periplasmic, n-C18:0) (CLPNS180pp)
   2 Phosphatidylglycerol (dioctadecanoyl, n-C18:0) <-> Cardiolipin (tetraoctadecanoyl, n-C18:0) + Glycerol  (periplasm)

92. Cardiolipin hydrolase (periplasm, n-C18:0) (CLPNH180pp)
   Cardiolipin (tetraoctadecanoyl, n-C18:0) + H2O -> H+ + 1,2-dioctadecanoyl-sn-glycerol 3-phosphate + Phosphatidylglycerol (dioctadecanoyl, n-C18:0)  (periplasm)

93. Phosphatidate phosphatase (periplasmic, n-C18:0) (PAPA180pp)
   H2O + 1,2-dioctadecanoyl-sn-glycerol 3-phosphate -> 1,2-Diacyl-sn-glycerol (dioctadecanoyl, n-C18:0) + Phosphate  (periplasm)

94. Phospholipase A2 (phosphatidylglycerol, n-C18:0) (periplasm) (PLIPA2G180pp)
   H2O + Phosphatidylglycerol (dioctadecanoyl, n-C18:0) -> 1-Acyl-sn-glycero-3-phosphoglycerol (n-C18:0) + H+ + Octadecanoate (n-C18:0)  (periplasm)

95. Lysophospholipase L1 (2-acylglycerophosphoglycerol, n-C18:0) (periplasm) (LPLIPAL1G180pp)
   1-Acyl-sn-glycero-3-phosphoglycerol (n-C18:0) + H2O -> Glycerophosphoglycerol + H+ + Octadecanoate (n-C18:0)  (periplasm)

96. Cardiolipin synthase (periplasmic, n-C18:1) (CLPNS181pp)
   2 Phosphatidylglycerol (dioctadec-11-enoyl, n-C18:1) <-> Cardiolipin (tetraoctadec-11-enoyl, n-C18:1) + Glycerol  (periplasm)

97. Cardiolipin hydrolase (periplasm, n-C18:1) (CLPNH181pp)
   Cardiolipin (tetraoctadec-11-enoyl, n-C18:1) + H2O -> H+ + 1,2-dioctadec-11-enoyl-sn-glycerol 3-phosphate + Phosphatidylglycerol (dioctadec-11-enoyl, n-C18:1)  (periplasm)

98. Phosphatidate phosphatase (periplasmic, n-C18:1) (PAPA181pp)
   H2O + 1,2-dioctadec-11-enoyl-sn-glycerol 3-phosphate -> 1,2-Diacyl-sn-glycerol (dioctadec-11-enoyl, n-C18:1) + Phosphate  (periplasm)

99. Phospholipase A1 (phosphatidylglycerol, n-C18:1) (periplasm) (PLIPA1G181pp)
   H2O + Phosphatidylglycerol (dioctadec-11-enoyl, n-C18:1) -> 2-Acyl-sn-glycero-3-phosphoglycerol (n-C18:1) + H+ + Octadecenoate (n-C18:1)  (periplasm)

100. Phosphatidylglycerol phosphate phosphatase (periplasm, n-C14:0) (PGPP140pp)
   H2O + Phosphatidylglycerophosphate (ditetradecanoyl, n-C14:0) -> Phosphatidylglycerol (ditetradecanoyl, n-C14:0) + Phosphate  (periplasm)

101. Phosphatidylglycerol phosphate phosphatase (periplasm, n-C14:1) (PGPP141pp)
   H2O + Phosphatidylglycerophosphate (ditetradec-7-enoyl, n-C14:1) -> Phosphatidylglycerol (ditetradec-7-enoyl, n-C14:1) + Phosphate  (periplasm)

102. Phosphatidylglycerol phosphate phosphatase (periplasm, n-C16:0) (PGPP160pp), EC 3.1.3.27
   H2O + Phosphatidylglycerophosphate (dihexadecanoyl, n-C16:0) -> Phosphatidylglycerol (dihexadecanoyl, n-C16:0) + Phosphate  (periplasm)

103. Phospholipase A1 (phosphatidylglycerol, n-C16:0) (periplasm) (PLIPA1G160pp)
   H2O + Phosphatidylglycerol (dihexadecanoyl, n-C16:0) -> 2-Acyl-sn-glycero-3-phosphoglycerol (n-C16:0) + H+ + Hexadecanoate (n-C16:0)  (periplasm)

104. Phospholipase A2 (phosphatidylglycerol, n-C16:0) (periplasm) (PLIPA2G160pp)
   H2O + Phosphatidylglycerol (dihexadecanoyl, n-C16:0) -> 1-Acyl-sn-glycero-3-phosphoglycerol (n-C16:0) + H+ + Hexadecanoate (n-C16:0)  (periplasm)

105. Lysophospholipase L1 (2-acylglycerophosphoglycerol, n-C16:0) (periplasm) (LPLIPAL1G160pp)
   1-Acyl-sn-glycero-3-phosphoglycerol (n-C16:0) + H2O -> Glycerophosphoglycerol + H+ + Hexadecanoate (n-C16:0)  (periplasm)

106. Phosphatidylglycerol phosphate phosphatase (periplasm, n-C16:1) (PGPP161pp), EC 3.1.3.27
   H2O + Phosphatidylglycerophosphate (dihexadec-9-enoyl, n-C16:1) -> Phosphatidylglycerol (dihexadec-9-enoyl, n-C16:1) + Phosphate  (periplasm)

107. Phosphatidylglycerol phosphate phosphatase (periplasm, n-C18:0) (PGPP180pp), EC 3.1.3.27
   H2O + Phosphatidylglycerophosphate (dioctadecanoyl, n-C18:0) -> Phosphatidylglycerol (dioctadecanoyl, n-C18:0) + Phosphate  (periplasm)

108. Phosphatidylglycerol phosphate phosphatase (periplasm, n-C18:1) (PGPP181pp), EC 3.1.3.27
   H2O + Phosphatidylglycerophosphate (dioctadec-11-enoyl, n-C18:1) -> Phosphatidylglycerol (dioctadec-11-enoyl, n-C18:1) + Phosphate  (periplasm)

109. Phospholipase A1 (phosphatidylethanolamine, n-C14:0) (periplasm) (PLIPA1E140pp)
   H2O + Phosphatidylethanolamine (ditetradecanoyl, n-C14:0) -> 2-Acyl-sn-glycero-3-phosphoethanolamine (n-C14:0) + H+ + Tetradecanoate (n-C14:0)  (periplasm)

110. Phospholipase A1 (phosphatidylethanolamine, n-C14:1) (periplasm) (PLIPA1E141pp)
   H2O + Phosphatidylethanolamine (ditetradec-7-enoyl, n-C14:1) -> 2-Acyl-sn-glycero-3-phosphoethanolamine (n-C14:1) + H+ + Tetradecenoate (n-C14:1)  (periplasm)

111. Phospholipase A1 (phosphatidylethanolamine, n-C16:0) (periplasm) (PLIPA1E160pp), EC 3.1.1.32
   H2O + Phosphatidylethanolamine (dihexadecanoyl, n-C16:0) -> 2-Acyl-sn-glycero-3-phosphoethanolamine (n-C16:0) + H+ + Hexadecanoate (n-C16:0)  (periplasm)

112. Phospholipase A1 (phosphatidylethanolamine, n-C18:0) (periplasm) (PLIPA1E180pp), EC 3.1.1.32
   H2O + Phosphatidylethanolamine (dioctadecanoyl, n-C18:0) -> 2-Acyl-sn-glycero-3-phosphoethanolamine (n-C18:0) + H+ + Octadecanoate (n-C18:0)  (periplasm)

113. Phospholipase A1 (phosphatidylethanolamine, n-C18:1) (periplasm) (PLIPA1E181pp)
   H2O + Phosphatidylethanolamine (dioctadec-11-enoyl, n-C18:1) -> 2-Acyl-sn-glycero-3-phosphoethanolamine (n-C18:1) + H+ + Octadecenoate (n-C18:1)  (periplasm)

114. Phospholipase A2 (phosphatidate, n-C16:0) (periplasm) (PLIPA2A160pp), EC 3.1.1.4
   H2O + 1,2-dihexadecanoyl-sn-glycerol 3-phosphate -> 1-hexadecanoyl-sn-glycerol 3-phosphate + H+ + Hexadecanoate (n-C16:0)  (periplasm)

115. Lysophospholipase L1 (2-acylglycerophosphotidate, n-C16:0) (periplasm) (LPLIPAL1A160pp), EC 3.1.1.5
   1-hexadecanoyl-sn-glycerol 3-phosphate + H2O -> Glycerol 3-phosphate + H+ + Hexadecanoate (n-C16:0)  (periplasm)

116. Phospholipase A2 (phosphatidylethanolamine, n-C12:0) (periplasm) (PLIPA2E120pp)
   H2O + Phosphatidylethanolamine (didodecanoyl, n-C12:0) -> 1-Acyl-sn-glycero-3-phosphoethanolamine (n-C12:0) + Dodecanoate (n-C12:0) + H+  (periplasm)

117. Lysophospholipase L1 (2-acylglycerophosphoethanolamine, n-C12:0) (periplasm) (LPLIPAL1E120pp)
   1-Acyl-sn-glycero-3-phosphoethanolamine (n-C12:0) + H2O -> Dodecanoate (n-C12:0) + Sn-Glycero-3-phosphoethanolamine + H+  (periplasm)